# Homologous recombination - Mycobacterium tuberculosis CCDC5079
KEGG pathway mtur03440
Organism: Mycobacterium tuberculosis CCDC5079 (Prokaryotes > Bacteria > Actinomycetota > Mycobacterium)
The steps and any description are KEGG's general ones. This genome's genes are matched to them by orthology.
Class: Genetic Information Processing > Replication and repair

Homologous recombination (HR) is essential for the accurate repair of DNA double-strand breaks (DSBs), potentially lethal lesions. HR takes place in the late S-G2 phase of the cell cycle and involves the generation of a single-stranded region of DNA, followed by strand invasion, formation of a Holliday junction, DNA synthesis using the intact strand as a template, branch migration and resolution. It is investigated that RecA/Rad51 family proteins play a central role. The breast cancer susceptibility protein Brca2 and the RecQ helicase BLM (Bloom syndrome mutated) are tumor suppressors that maintain genome integrity, at least in part, through HR.

Genes:
* ssb (CFBS_0059): single-strand binding protein [K03111]
* CFBS_2625: hypothetical protein [K03111]
* recF (CFBS_0005): DNA replication and repair protein [K03629]
* recO (CFBS_2501): DNA repair protein RecO [K03584]
* recR (CFBS_3937): recombination protein RecR [K06187]
* recA (CFBS_2889): DNA recombination protein RecA [K03553]
* polA (CFBS_1718): DNA polymerase I [K02335; EC 2.7.7.7]
* ruvA (CFBS_2744): Holliday junction DNA helicase RuvA [K03550]
* ruvB (CFBS_2743): Holliday junction DNA helicase RuvB [K03551; EC 5.6.2.4]
* ruvC (CFBS_2745): Holliday junction resolvase [K01159; EC 3.1.21.10]
* recG (CFBS_3136): ATP-dependent DNA helicase RecG [K03655; EC 5.6.2.4]
* recB (CFBS_0660): exodeoxyribonuclease V subunit beta [K03582; EC 3.1.11.5]
* recC (CFBS_0661): exodeoxyribonuclease V subunit gamma [K03583; EC 3.1.11.5]
* recD (CFBS_0659): exodeoxyribonuclease V subunit alpha [K03581; EC 3.1.11.5]
* dnaE (CFBS_1648): DNA polymerase III subunit alpha [K02337; EC 2.7.7.7]
* dnaN (CFBS_0004): DNA polymerase subunit III beta [K02338; EC 2.7.7.7]
* dnaZX (CFBS_3943): DNA polymerase III subunits gamma and tau [K02343; EC 2.7.7.7]
* CFBS_2556: hypothetical protein [K02340; EC 2.7.7.7]
* CFBS_3861: DNA polymerase III subunit delta' [K02341; EC 2.7.7.7]
* CFBS_2320: hypothetical protein [K02342; EC 2.7.7.7]
* dnaQ (CFBS_3933): DNA polymerase III subunit epsilon [K02342; EC 2.7.7.7]
* priA (CFBS_1493): primosome assembly protein PriA [K04066; EC 5.6.2.4]
